EMBL GEMs Acutalibacter muris KB18: Glutamate metabolism
Organism: Acutalibacter muris KB18
4 reactions and 4 genes.
The model file names no subsystems; reactions are grouped by the subsystem or pathway that their identifiers have in BiGG, VMH, KEGG or MetaCyc, so a group may be only a fragment of its pathway.

reaction | equation | compartment | EC | gene rule | PMID
Glutamine synthetase | ATP + L-Glutamate + Ammonium -> ADP + L-Glutamine + H+ + Phosphate | cytosol | 6.3.1.2 | WP_066539830.1 or WP_066539846.1 | -
Glutaminase | L-Glutamine + H2O -> L-Glutamate + Ammonium | cytosol | 6.3.5.5 | WP_066535654.1 | -
Glutamate dehydrogenase  NAD | L-Glutamate + H2O + NAD+ -> 2-Oxoglutarate + H+ + NADH + Ammonium | cytosol | 1.4.1.4 | WP_066539459.1 | -
Glutamate dehydrogenase (NADP) | L-Glutamate + H2O + NADP+ <-> 2-Oxoglutarate + H+ + NADPH + Ammonium | cytosol | 1.4.1.4 | WP_066539459.1 | -